One subsystem of Model Exported from COBRA Toolbox (emilpaulitz/PCM), a genome-scale metabolic model of an organism or community that the file does not name: 20 reactions and 38 genes.

reaction | equation | compartment | EC | gene rule | PMID
N6-(1,2-dicarboxyethyl)AMP AMP-lyase (fumarate-forming) | adenylo-succinate -> Adenosine 5-monophosphate + Fumarate | chloroplast | 4.3.2.2 | ATBay_0_1G41660 or ATBay_0_4G25690 | -
2-(Nomega-L-arginino)succinate arginine-lyase (fumarate-forming) | N-(L-Arginino)succinate <-> L-Arginine + 2 H+, proton + Fumarate | chloroplast | 4.3.2.1 | ATBay_0_5G19140 | -
L-glutamate:NAD+ oxidoreductase (transaminating) | NADH + alpha-Ketoglutarate, 2-Oxoglutarate + Glutamine + H+, proton -> NAD+ + 2 Glutamate | chloroplast | 1.4.1.14 | ATBay_0_5G52120 | -
L-Aspartate:2-oxoglutarate aminotransferase | alpha-Ketoglutarate, 2-Oxoglutarate + Aspartate <-> Glutamate + Oxaloacetate | chloroplast | 2.6.1.1 | ATBay_0_2G22120 or ATBay_0_4G38970 | -
5-phosphoribosylamine:diphosphate phospho-alpha-D-ribosyltransferase (glutamate-amidating) | Diphosphate, Pyrophosphate + Glutamate + 5-phospho-beta-D-ribosylaminium <-> H2O, water + Glutamine + 5-Phosphoribosyl 1-pyrophosphate | chloroplast | 2.4.2.14 | ATBay_0_2G16790 or ATBay_0_4G41820 or ATBay_0_4G45840 | -
L-glutamine amidohydrolase | H2O, water + Glutamine -> Ammonia + Glutamate | chloroplast | 1.4.7.1, 2.6.1.85, 6.3.4.2, 6.3.5.5 | ATBay_0_2G28330 or ATBay_0_2G40510 or ATBay_0_5G13020 or ATBay_0_5G52120 | -
L-glutamate:NADP+ oxidoreductase (deaminating) | H2O, water + NADP+ + Glutamate <-> NADPH + Ammonia + alpha-Ketoglutarate, 2-Oxoglutarate + H+, proton | chloroplast | 1.4.1.13, 1.4.1.3, 1.4.1.4 | P28998 | -
L-glutamate:NADP+ oxidoreductase (transaminating) | NADPH + alpha-Ketoglutarate, 2-Oxoglutarate + Glutamine + H+, proton -> NADP+ + 2 Glutamate | chloroplast | 1.4.1.13 | ATBay_0_5G52120 | -
L-glutamate:NAD+ oxidoreductase (deaminating) | H2O, water + NAD+ + Glutamate <-> NADH + Ammonia + alpha-Ketoglutarate, 2-Oxoglutarate + H+, proton | chloroplast | 1.4.1.14, 1.4.1.2, 1.4.1.3 | At5g53460 | -
4-aminobutanoate:2-oxoglutarate aminotransferase | alpha-Ketoglutarate, 2-Oxoglutarate + H+, proton + 4-Aminobutanoate <-> Glutamate + Succinate semialdehyde | chloroplast | 2.6.1.19 | Potri.016G018500 or Potri.006G020900 | -
L-glutamate 1-carboxy-lyase (4-aminobutanoate-forming) | Glutamate + H+, proton -> CO2, carbon dioxide + 4-Aminobutanoate | chloroplast | 4.1.1.15 | Potri.T059300 or Potri.010G100500 or Potri.T059200 or Potri.008G141100 or Potri.004G075300 or Potri.004G075200 or Potri.012G039000 | -
carbon-dioxide:ammonia ligase (ADP-forming,carbamate-phosphorylating) | H2O, water + 2 Adenosine 5-triphosphate + CO2, carbon dioxide + Ammonia -> 2 Adenosine 5-diphosphate + Orthophosphate + 3 H+, proton + Carbamoyl phosphate | chloroplast | 6.3.4.16 | At1g29900 | -
succinate-semialdehyde:NAD+ oxidoreductase | H2O, water + NAD+ + Succinate semialdehyde -> NADH + H+, proton + Succinate | chloroplast | 1.2.1.16, 1.2.1.24 | Potri.016G102000 or Potri.010G174000 or Potri.008G081900 | -
L-Aspartic acid:oxygen oxidoreductase (deaminating) | H2O, water + O2, oxygen + Aspartate -> Ammonia + Hydrogen peroxide + Oxaloacetate | chloroplast | 1.4.3.16 | ATBay_0_5G22540 | -
Asp aminotransferase | Oxaloacetate + L-Alanine <-> Pyruvate + Aspartate | chloroplast | 2.6.1.12 | ATBay_0_2G22120 or ATBay_0_4G38970 | -
L-Citrulline:L-aspartate ligase (AMP-forming) | Adenosine 5-triphosphate + Aspartate + L-Citrulline -> Diphosphate, Pyrophosphate + Adenosine 5-monophosphate + N-(L-Arginino)succinate | chloroplast | 6.3.4.5 | ATBay_0_4G31810 | -
L-aspartate:L-glutamine amido-ligase (AMP-forming) | H2O, water + Adenosine 5-triphosphate + Aspartate + Glutamine -> Diphosphate, Pyrophosphate + Adenosine 5-monophosphate + Glutamate + H+, proton + L-Asparagine | chloroplast | 6.3.5.4 | - | -
L-asparagine amidohydrolase | H2O, water + L-Asparagine -> Ammonia + Aspartate | chloroplast | 3.5.1.1, 3.5.1.38, 3.5.5.4 | Potri.004G199600 or Potri.006G207700 or Potri.009G161001 or Potri.016G074200 or Potri.002G122900 or Potri.014G080600 or Potri.012G063400 or Potri.014G022900 | -
2-oxoglutaramate amidohydrolase | H2O, water + 2-Oxoglutaramate -> Ammonia + alpha-Ketoglutarate, 2-Oxoglutarate + H+, proton | chloroplast | 3.5.1.111, 3.5.1.3 | At5g12040 | -
2-oxosuccinamate amidohydrolase | H2O, water + 2-Oxosuccinamate -> Ammonia + Oxaloacetate + H+, proton | chloroplast | 3.5.1.3 | At5g12040 | -

Subsystem: Alanine, aspartate and glutamate metabolism